One subsystem of 1719.86 (emmamglass/PATHGENN), a genome-scale metabolic model of Corynebacterium pseudotuberculosis: 6 reactions and 8 genes.
The model file names no subsystems; reactions are grouped by the subsystem or pathway that their identifiers have in BiGG, VMH, KEGG or MetaCyc, so a group may be only a fragment of its pathway.
Gene identifiers with a prefix, such as cpl:Cp3995_0497, appear to be sequence matches in KEGG and can belong to other species.

1. Biotin:CoA ligase (AMP-forming), EC 6.2.1.11, 6.3.4.10, 6.3.4.11
   BIOT + ATP -> Biotinyl-5-AMP + PPi  (cytosol)
   Genes: cpl:Cp3995_0497 or dga:DEGR_01000

2. Biotinyl-5'-AMP:apo-[carboxylase] ligase (AMP-forming), EC 6.3.4.10, 6.3.4.11, 6.3.4.15
   Apo-[carboxylase] + Biotinyl-5-AMP <-> AMP + 2 H+ + Holo-[carboxylase]  (cytosol)
   Genes: cpl:Cp3995_0497 or dga:DEGR_01000

3. 6-Carboxyhyxanoate:CoA ligase (AMP-forming), EC 6.2.1.14
   Pimelate + ATP + CoA -> Pimeloyl-CoA + PPi + AMP + H+  (cytosol)
   Genes: cpl:Cp3995_1206

4. 6-Carboxyhexanoyl-Coa:L-Alanine C-Carboxyhexanoyltransferase (Decarboxylating), EC 2.3.1.47
   Pimeloyl-CoA + L-Alanine + H+ <-> 8-Amino-7-oxononanoate + CoA + CO2  (cytosol)
   Genes: cpl:Cp3995_1207

5. 7,8-diaminonanoate transaminase, EC 2.6.1.62
   S-Adenosyl-L-methionine + 8-Amino-7-oxononanoate <-> S-Adenosyl-4-methylthio-2-oxobutanoate + 7-8-Diaminononanoate  (cytosol)
   Genes: cpk:CP1002_08235

6. 7,8-Diaminononanoate:carbon-dioxide cyclo-ligase, EC 6.3.3.3
   7-8-Diaminononanoate + ATP + CO2 -> Dethiobiotin + ADP + Phosphate + 3 H+  (cytosol)
   Genes: cpl:Cp3995_0990 or sgl:SG1466 or cpl:Cp3995_0993

Genes: cpl:Cp3995_0497, dga:DEGR_01000, cpl:Cp3995_0990, sgl:SG1466, cpl:Cp3995_0993, cpl:Cp3995_1207, cpl:Cp3995_1206, cpk:CP1002_08235

Subsystem: Biotin metabolism